1127699.140 (emmamglass/ProbioticsAndWomensHealth), a genome-scale metabolic model of Hoylesella saccharolytica F0055: subsystems with one or two reactions
The model file names no subsystems; reactions are grouped by the subsystem or pathway that their identifiers have in BiGG, VMH, KEGG or MetaCyc, so a group may be only a fragment of its pathway.
Identifiers like cwa:CwatDRAFT_1335 are KEGG genes, often of other species, which seem to stand in for this genome's matching genes.

1. GDPmannose:dolichyl-phosphate O-beta-D-mannosyltransferase, EC 2.4.1.83
   GDP-mannose + Dolichyl phosphate + H+ ⇌ Dolichyl phosphate D-mannose + GDP  (cytosol)
   Genes: cwa:CwatDRAFT_1335 or bvo:Pan97_49090 or peo:AS203_09795
Subsystem: N-Glycan biosynthesis

1. Cmp-3-Deoxy-D-Manno-Oct-2-Ulosonate:(Kdo)2-Lipid Iva 3-Deoxy-D-Manno-Oct-2-Ulosonate Transferase [(2->8) Glycosidic Bond-Forming], EC 2.4.99.14
   CMP-KDO + kdo2-lipid iva ⇌ Kdo3-lipid IVA + CMP + H+  (cytosol)
   Genes: hor:Hore_18890 or peo:AS203_11215
Subsystem: Kdo transfer to lipid IVA III (Chlamydia)

1. Itaconate--CoA ligase (ADP-forming), EC 6.2.1.5
   Itaconate + ATP + CoA ⇌ Itaconyl-CoA + ADP + Phosphate  (cytosol)
   Genes: peo:AS203_11995 or peo:AS203_11990
Subsystem: C5-Branched dibasic acid metabolism

1. ALAR, EC 5.1.1.1
   L-Alanine ⇌ D-Alanine  (cytosol)
   Genes: aps:CFPG_122
2. ALAALAr, EC 6.3.2.4
   2 D-Alanine + ATP → Ala-Ala + ADP + Phosphate + H+  (cytosol)
   Genes: hhy:Halhy_2387 or peo:AS203_00410
Subsystem: D-Alanine metabolism

1. Udp-N-Acetyl-D-Glucosamine:Undecaprenyl-Phosphate N-Acetyl-D-Glucosamine Phosphotransferase, EC 2.7.8.33
   UDP-N-acetylglucosamine + Undecaprenylphosphate ⇌ Undecaprenyl diphospho N-acetyl-glucosamine + UMP  (cytosol)
   Genes: gme:Gmet_2161 or ffa:FFWV33_16615 or gur:Gura_3046 or pdt:Prede_0350
Subsystem: enterobacterial common antigen biosynthesis

1. rxn07573, EC 1.1.1.-
   3-Oxostearoyl-CoA + NADPH + H+ ⇌ 3-Hydroxystearoyl-CoA + NADP  (cytosol)
   Genes: pit:PIN17_0326 or peo:AS203_11610 or pgb:H744_1c1641
Subsystem: Biosynthesis of unsaturated fatty acids

1. Acetyl-Coa:Phosphate Acetyltransferase, EC 2.3.1.8
   Phosphate + Acetyl-CoA ⇌ Acetylphosphate + CoA  (cytosol)
   Genes: peo:AS203_00185
2. Acetate Kinase (Ec:2.7.2.1), EC 2.7.2.15
   ATP + Acetate ⇌ ADP + Acetylphosphate  (cytosol)
   Genes: peo:AS203_00190
Subsystem: Taurine and hypotaurine metabolism

1. Dtdp-4-Dehydro-6-Deoxy-Alpha-D-Glucopyranose:Dtdp-3-Dehydro-6-Deoxy-Alpha-D-Galactopyranose Isomerase, EC 5.3.2.3
   dTDP-4-oxo-6-deoxy-D-glucose ⇌ TDP-3-keto-6-deoxy--alphaD-galactose  (cytosol)
   Genes: ag:AAS55720
2. Dtdp-3-Amino-3,6-Dideoxy-Alpha-D-Galactopyranose:2-Oxoglutarate Aminotransferase, EC 2.6.1.90
   dTDP-3-amino-3,6-dideoxy-alpha-D-galactopyranose + 2-Oxoglutarate ⇌ TDP-3-keto-6-deoxy--alphaD-galactose + L-Glutamate  (cytosol)
   Genes: ag:AAS55722
Subsystem: dTDP-3-acetamido-alpha-D-fucose biosynthesis

1. Glutathione: 15-HPETE oxidoreductase, EC 1.11.1.9
   15(S)-HPETE + 2 GSH → Oxidized glutathione + 15(S)-HETE + H2O  (cytosol)
   Genes: pru:PRU_1347 or bcac:CGC64_06635 or clk:CGC53_02855 or bhf:C3V43_06810
2. Glutathione: 5-HPETE oxidoreductase, EC 1.11.1.9
   5(S)-HPETE + 2 GSH → 5-HETE + H2O + Oxidized glutathione  (cytosol)
   Genes: pru:PRU_1347 or bcac:CGC64_06635 or clk:CGC53_02855 or bhf:C3V43_06810
Subsystem: Arachidonic acid metabolism

1. FMNH2:NAD+ oxidoreductase, EC 1.5.1.-, 1.5.1.29, 1.5.1.39
   FMNH2 + NAD ⇌ NADH + FMN + H+  (cytosol)
   Genes: pje:CRM71_14205 or mpi:Mpet_2012
2. FMN reductase, EC 1.5.1.-, 1.5.1.29, 1.5.1.38
   NADPH + FMN + H+ ⇌ NADP + FMNH2  (cytosol)
   Genes: pje:CRM71_14205 or mpi:Mpet_2012
Subsystem: Butirosin and neomycin biosynthesis

1. Perillyl-alcohol:NAD+ oxidoreductase, EC 1.1.1.144
   Perillyl alcohol + NAD ⇌ Perillaldehyde + NADH + H+  (cytosol)
   Genes: ag:AAC25032
Subsystem: Limonene and pinene degradation

1. 1-deoxy-1-imino-D-erythrose 4-phosphate synthase, EC 2.2.1.1
   Aminofructose 6-phosphate + ribose-5-phosphate ⇌ Iminoerythrose 4-phosphate + Sedoheptulose7-phosphate  (cytosol)
   Genes: peo:AS203_09155
Subsystem: Biosynthesis of ansamycins

1. Transketolase, Putative, EC 2.2.1.1
   D-fructose-6-phosphate + Glyceraldehyde3-phosphate ⇌ D-Erythrose4-phosphate + D-Xylulose5-phosphate  (cytosol)
   Genes: peo:AS203_09155
2. Sedoheptulose 1,7-Bisphosphate D-Glyceraldehyde-3-Phosphate-Lyase, EC 4.1.2.-, 4.1.2.13
   Glycerone-phosphate + D-Erythrose4-phosphate ⇌ Sedoheptulose 1,7-bisphosphate  (cytosol)
   Genes: bdo:EL88_02840 or pro:HMPREF0669_01092
Subsystem: Carbon fixation in photosynthetic organisms

1. 3-Ketolactose Hydrolase, EC 3.2.1.23
   3-Ketolactose + H2O ⇌ beta-D-Glucose + 3-Keto-beta-D-galactose  (cytosol)
   Genes: peo:AS203_11260 or lrs:PX52LOC_03356 or ttj:TTHB032
Subsystem: lactose degradation II

1. N-cyclohexylformamide hydro-lyase, EC 4.2.1.103
   N-Cyclohexylformamide + H+ ⇌ Cyclohexyl isocyanide + H2O  (cytosol)
   Genes: aba:Acid345_2446 or rhz:RHPLAN_36830
2. epsilon-Caprolactone lactonohydrolase, EC 3.1.1.-, 3.1.1.17
   2-Oxepanone + H2O → 6-Hydroxyhexanoate + H+  (cytosol)
   Genes: add:HUW48_06260
Subsystem: Caprolactam degradation

1. Plasmenylethanolamine ethanolamine phosphohydrolase, EC 3.1.4.3
   Plasmenylethanolamine + H2O ⇌ 1-Alkenyl-2-acylglycerol + H+ + Phosphoethanolamine  (cytosol)
   Genes: cari:FNU76_15365
Subsystem: Ether lipid metabolism

1. N-Acetyl-D-galactosaminyl-(N-acetylneuraminyl)-D-galactosyl-D- glucosylceramide N-acetylhexosaminohydrolase, EC 3.2.1.52
   GM2 + H2O ⇌ N-Acetyl-beta-D-galactosamine + GM3  (cytosol)
   Genes: pro:HMPREF0669_00835 or gdj:Gdia_1396 or btho:Btheta7330_02666
Subsystem: Glycosphingolipid biosynthesis - ganglio series

1. (R)-Prunasin beta-D-glucohydrolase, EC 3.2.1.118
   H2O + (R)-Prunasin ⇌ Mandelonitrile + ALPHA-D-GLUCOSE  (cytosol)
   Genes: pary:A4V02_09075 or boa:Bovatus_02941 or poc:NCTC13071_02000 or ffa:FFWV33_15325
2. amygdalin beta-glucosidase, EC 3.2.1.117
   (R)-Prunasin + ALPHA-D-GLUCOSE ⇌ (R)-Amygdalin + H2O  (cytosol)
   Genes: pary:A4V02_09075 or boa:Bovatus_02941 or poc:NCTC13071_02000 or ffa:FFWV33_15325
Subsystem: Cyanoamino acid metabolism

1. Adenylyl-Molybdopterin:Molybdate Molybdate Transferase (Amp-Forming), EC 2.10.1.1
   Molybdate + 5'-O-{[({[(5aR,8R,9aR)-2-amino-4-oxo-6-sulfanyl-7-sulfido-3,5,5a,8,9a,10-hexahydro-4H-pyrano[3,2-g]pteridin-8-yl]methoxy}phosphinato)oxy]phosphinato}adenosine + H+ ⇌ Mo-molybdopterin + H2O + AMP  (cytosol)
   Genes: aai:AARI_04680 or iva:Isova_2221
Subsystem: molybdenum cofactor biosynthesis

1. 3-Hydroxybutanoate:Nad+ Oxidoreductase, Glyoxysome, EC 1.1.1.30
   (R)-3-Hydroxybutanoate + NAD ⇌ Acetoacetate + NADH + H+  (cytosol)
   Genes: labr:CHH27_01625
Subsystem: Synthesis and degradation of ketone bodies

1. Acrylamidase, EC 3.5.1.4
   Acrylamide + H2O → Acrylate + NH3  (cytosol)
   Genes: vei:Veis_0353 or lagg:B0E33_10030
Subsystem: Styrene degradation

1. Reduced Ferredoxin:Acetylene Oxidoreductase (Atp-Hydrolysing), EC 1.18.6.1
   Ethyne + H2O + ATP + H+ + Reducedferredoxin ⇌ Ethylene + ADP + Phosphate + Oxidizedferredoxin  (cytosol)
   Genes: mvn:Mevan_1152
Subsystem: Chloroalkane and chloroalkene degradation

1. O3-Acetyl-L-serine acetate-lyase (adding hydrogen sulfide), EC 2.5.1.47
   O-Acetyl-L-serine + Selenide ⇌ Selenocysteine + Acetate  (cytosol)
   Genes: pfla:Pflav_073950 or pdn:HMPREF9137_0236
Subsystem: superpathway of seleno-compound metabolism

1. Propionate--Coa Ligase, EC 6.2.1.1, 6.2.1.17
   ATP + CoA + Propionate → PPi + AMP + H+ + Propionyl-CoA  (cytosol)
   Genes: rch:RUM_09930 or pro:HMPREF0669_00675
Subsystem: beta-alanine biosynthesis II

1. octanoyl-[acp]:protein N6-octanoyltransferase, EC 2.3.1.181
   Apoprotein + Octanoyl-ACP ⇌ Protein N6-(octanoyl)lysine + H+ + ACP  (cytosol)
   Genes: pgn:PGN_1131
Subsystem: Lipoic acid metabolism

1. 3-phosphonopyruvate carboxy-lyase, EC 4.1.1.82
   3-Phosphonopyruvate + H+ → Phosphonoacetaldehyde + CO2  (cytosol)
   Genes: fsu:Fisuc_0992
2. Phosphoenolpyruvate 2,3-phosphonomutase, EC 5.4.2.9
   3-Phosphonopyruvate → Phosphoenolpyruvate + H+  (cytosol)
   Genes: bok:DM82_4705
Subsystem: Phosphonate and phosphinate metabolism

1. L-Gulono-1,4-lactone lactonohydrolase, EC 3.1.1.17, 3.1.1.25
   L-Gulonolactone + H2O ⇌ Gulonate + H+  (cytosol)
   Genes: add:HUW48_06260
Subsystem: Ascorbate and aldarate metabolism

1. D-Arabinose-5-Phosphate Aldose-Ketose-Isomerase, EC 5.3.1.13
   D-Ribulose5-phosphate ⇌ D-Arabinose5-phosphate  (cytosol)
   Genes: pfus:ADJ77_03140
Subsystem: superpathway of (Kdo)2-lipid A biosynthesis

1. 5-fluoromuconolactone lactonohydrolase, EC 3.1.1.45
   5-Fluoromuconolactone + H2O ⇌ F- + 2 H+ + Maleylacetate  (cytosol)
   Genes: thc:TCCBUS3UF1_17280 or lgl:AO203_08880
2. 4-fluoromuconolactone lactonohydrolase, EC 3.1.1.45
   4-Fluoromuconolactone + H2O ⇌ 2 H+ + F- + Maleylacetate  (cytosol)
   Genes: thc:TCCBUS3UF1_17280 or lgl:AO203_08880
Subsystem: Fluorobenzoate degradation

1. Cis-4,5-Dihydroxycyclohexa-1(6),2-Diene-1,2-Dicarboxylate:Nad+ Oxidoreductase, EC 1.3.1.64
   Phthalate-4,5-cis-dihydrodiol + NAD → 4,5-Dihydroxyphthalate + NADH + H+  (cytosol)
   Genes: chrb:DK843_20170
Subsystem: Polycyclic aromatic hydrocarbon degradation

1. Mipp1, EC 3.1.3.80
   DPG + H2O ⇌ Phosphate + 2-Phospho-D-glycerate  (cytosol)
   Genes: fpp:FPB0191_00112
Subsystem: Rapoport-Luebering glycolytic shunt

1. 3-Fumarylpyruvate Fumarylhydrolase, EC 3.7.1.-, 3.7.1.20, 3.7.1.5
   3-Fumarylpyruvate + H2O → Pyruvate + H+ + Fumarate  (cytosol)
   Genes: bfb:VU15_18020
Subsystem: Tyrosine metabolism

1. Glu-Trna(Gln):L-Glutamine Amido-Ligase(Adp-Forming), EC 6.3.5.7
   Glu-tRNA(Gln) + H2O + ATP + L-Glutamine ⇌ Gln-tRNA(Gln) + ADP + Phosphate + L-Glutamate + H+  (cytosol)
   Genes: ert:EUR_22340
2. Asp-tRNA(Asn):L-glutamine amido-ligase (ADP-forming), EC 6.3.5.6
   Asn-tRNA(Asn) + ADP + Phosphate + L-Glutamate + 2 H+ ⇌ Asp-tRNA(Asn) + H2O + ATP + L-Glutamine  (cytosol)
   Genes: ert:EUR_22340
Subsystem: Aminoacyl-tRNA biosynthesis

1. SULFITE-REDUCTASE-FERREDOXIN-RXN, EC 1.8.7.1
   6 Oxidized-ferredoxins + 3 H2O + H2S ⇌ 6 Reduced-ferredoxins + 6 H+ + Sulfite  (cytosol)
Subsystem: assimilatory sulfate reduction II

1. rxn41427_c, EC 2.8.1.m
   3 H+ + H2S + L-Aspartate4-semialdehyde + 2 Reduced-ferredoxins ⇌ H2O + Homocysteine + 2 Oxidized-ferredoxins  (cytosol)
Subsystem: L-methionine biosynthesis IV (archaea)

1. RXN-9458.ce
   2 Fe2+ [extracellular] ⇌ 2 Fe2+ [cytosol]
Subsystem: iron reduction and absorption

1. L-Aspartate-4-Semialdehyde Hydro-Lyase (Adding Pyruvate And Cyclizing), EC 4.2.1.52
   Pyruvate + L-Aspartate4-semialdehyde → Dihydrodipicolinate + 2 H2O + H+  (cytosol)
Subsystem: L-lysine biosynthesis I

1. D-glucose transport in via proton symport
   D-Glucose [extracellular] + H+ [extracellular] ⇌ D-Glucose [cytosol] + H+ [cytosol]
Subsystem: 1,3-propanediol biosynthesis (engineered)